A KEGG organism pathway
Organism: Arcanobacterium wilhelmae (Prokaryotes > Bacteria > Actinomycetota > Arcanobacterium)
The steps and any description are KEGG's general ones. This genome's genes are matched to them by orthology.

## Reaction sequence 1
1. Glycerone phosphate <=> D-Glyceraldehyde 3-phosphate. D-Glyceraldehyde 3-phosphate <=> Glycerone phosphate (R01015, EC 5.3.1.1). Catalysed by triosephosphate isomerase (TIM): tpiA (P8A24_04570).
2. D-Glyceraldehyde 3-phosphate <=> 3-Phospho-D-glyceroyl phosphate. D-Glyceraldehyde 3-phosphate + Orthophosphate + NAD+ <=> 3-Phospho-D-glyceroyl phosphate + NADH + H+ (R01061, EC 1.2.1.12). Catalysed by glyceraldehyde 3-phosphate dehydrogenase (phosphorylating): gap (P8A24_00285), gap (P8A24_04560).
3. 3-Phospho-D-glyceroyl phosphate <=> 3-Phospho-D-glycerate. ATP + 3-Phospho-D-glycerate <=> ADP + 3-Phospho-D-glyceroyl phosphate (R01512, EC 2.7.2.3). Catalysed by phosphoglycerate kinase: P8A24_04565.
4. 3-Phospho-D-glycerate <=> 2-Phospho-D-glycerate. 2-Phospho-D-glycerate <=> 3-Phospho-D-glycerate (R01518, EC 5.4.2.11). Catalysed by 2,3-bisphosphoglycerate-dependent phosphoglycerate mutase: P8A24_00970.
5. 2-Phospho-D-glycerate <=> Phosphoenolpyruvate. 2-Phospho-D-glycerate <=> Phosphoenolpyruvate + H2O (R00658, EC 4.2.1.11). Catalysed by enolase 1/2/3: eno (P8A24_01640).
6. Phosphoenolpyruvate => Pyruvate. ATP + Pyruvate <=> ADP + Phosphoenolpyruvate (R00200, EC 2.7.1.40). Catalysed by pyruvate kinase: pyk (P8A24_04485).

## Reaction sequence 2
1. L-Glutamate => L-Glutamyl 5-phosphate. ATP + L-Glutamate <=> ADP + L-Glutamyl 5-phosphate (R00239, EC 2.7.2.11). Catalysed by glutamate 5-kinase: proB (P8A24_03690).
2. L-Glutamyl 5-phosphate => L-Glutamate 5-semialdehyde. L-Glutamate 5-semialdehyde + Orthophosphate + NADP+ <=> L-Glutamyl 5-phosphate + NADPH + H+ (R03313, EC 1.2.1.41). Catalysed by glutamate-5-semialdehyde dehydrogenase: P8A24_03705.
3. L-Glutamate 5-semialdehyde => (S)-1-Pyrroline-5-carboxylate. L-Glutamate 5-semialdehyde <=> (S)-1-Pyrroline-5-carboxylate + H2O (R03314). Non-enzymatic.
4. (S)-1-Pyrroline-5-carboxylate => L-Proline. L-Proline + NADP+ <=> (S)-1-Pyrroline-5-carboxylate + NADPH + H+ (R01251, EC 1.5.1.2). Catalysed by pyrroline-5-carboxylate reductase: proC (P8A24_06130).

## Reaction sequence 3
1. L-Serine => O-Acetyl-L-serine. L-Serine + Acetyl-CoA <=> O-Acetyl-L-serine + CoA (R00586, EC 2.3.1.30). Catalysed by serine O-acetyltransferase: cysE (P8A24_06265).
2. O-Acetyl-L-serine + Hydrogen sulfide => L-Cysteine. O-Acetyl-L-serine + Hydrogen sulfide <=> L-Cysteine + Acetate (R00897, EC 2.5.1.47). Catalysed by cysteine synthase: cysK (P8A24_06260).

## Reaction sequence 4 (genes listed for only part of it)
1. Phosphoenolpyruvate + D-Erythrose 4-phosphate => 2-Dehydro-3-deoxy-D-arabino-heptonate 7-phosphate. Phosphoenolpyruvate + D-Erythrose 4-phosphate + H2O <=> 2-Dehydro-3-deoxy-D-arabino-heptonate 7-phosphate + Orthophosphate (R01826, EC 2.5.1.54). Catalysed by 3-deoxy-7-phosphoheptulonate synthase: P8A24_05245.
2. 2-Dehydro-3-deoxy-D-arabino-heptonate 7-phosphate => 3-Dehydroquinate. 2-Dehydro-3-deoxy-D-arabino-heptonate 7-phosphate <=> 3-Dehydroquinate + Orthophosphate (R03083, EC 4.2.3.4). Catalysed by shikimate kinase / 3-dehydroquinate synthase: aroB (P8A24_04790).
3. 3-Dehydroquinate => 3-Dehydroshikimate. 3-Dehydroquinate <=> 3-Dehydroshikimate + H2O (R03084, EC 4.2.1.10). Catalysed by 3-dehydroquinate dehydratase I: P8A24_00790, P8A24_06595.
4. 3-Dehydroshikimate => Shikimate. Reaction R02413. No gene is listed for this step.
5. Shikimate => Shikimate 3-phosphate. ATP + Shikimate <=> ADP + Shikimate 3-phosphate (R02412, EC 2.7.1.71). Catalysed by shikimate kinase: P8A24_04785; shikimate kinase / 3-dehydroquinate synthase: aroB.
6. Shikimate 3-phosphate => 5-O-(1-Carboxyvinyl)-3-phosphoshikimate. Phosphoenolpyruvate + Shikimate 3-phosphate <=> Orthophosphate + 5-O-(1-Carboxyvinyl)-3-phosphoshikimate (R03460, EC 2.5.1.19). Catalysed by 3-phosphoshikimate 1-carboxyvinyltransferase: aroA (P8A24_07060).
7. 5-O-(1-Carboxyvinyl)-3-phosphoshikimate => Chorismate. 5-O-(1-Carboxyvinyl)-3-phosphoshikimate <=> Chorismate + Orthophosphate (R01714, EC 4.2.3.5). Catalysed by chorismate synthase: aroC (P8A24_04795).

## Reaction sequence 5 (genes listed for only part of it)
1. D-Fructose 6-phosphate + D-Glyceraldehyde 3-phosphate <=> D-Erythrose 4-phosphate + D-Xylulose 5-phosphate (R01067, EC 2.2.1.1). Catalysed by transketolase: tkt (P8A24_04590).
2. D-Erythrose 4-phosphate + D-Fructose 6-phosphate <=> Sedoheptulose 7-phosphate + D-Glyceraldehyde 3-phosphate. Reaction R08575. No gene is listed for this step.
3. Sedoheptulose 7-phosphate + D-Glyceraldehyde 3-phosphate <=> D-Ribose 5-phosphate + D-Xylulose 5-phosphate (R01641, EC 2.2.1.1). Catalysed by transketolase: tkt.
4. D-Xylulose 5-phosphate <=> D-Ribulose 5-phosphate. D-Ribulose 5-phosphate <=> D-Xylulose 5-phosphate (R01529, EC 5.1.3.1). Catalysed by ribulose-phosphate 3-epimerase: rpe (P8A24_04730).
5. D-Ribulose 5-phosphate <=> D-Ribose 5-phosphate. D-Ribose 5-phosphate <=> D-Ribulose 5-phosphate (R01056, EC 5.3.1.6). Catalysed by ribose 5-phosphate isomerase B: P8A24_06270.

## Reaction sequence 6 (genes listed for only part of it)
1. D-Ribulose 5-phosphate + Formaldehyde <=> D-arabino-Hex-3-ulose 6-phosphate. Reaction R05338. No gene is listed for this step.
2. D-arabino-Hex-3-ulose 6-phosphate <=> D-Fructose 6-phosphate. Reaction R05339. No gene is listed for this step.
3. D-Fructose 6-phosphate <=> D-Fructose 1,6-bisphosphate. ATP + D-Fructose 6-phosphate <=> ADP + D-Fructose 1,6-bisphosphate (R00756, EC 2.7.1.11). Catalysed by 6-phosphofructokinase 1: P8A24_02690.
4. D-Fructose 1,6-bisphosphate <=> D-Glyceraldehyde 3-phosphate. D-Fructose 1,6-bisphosphate <=> Glycerone phosphate + D-Glyceraldehyde 3-phosphate (R01068, EC 4.1.2.13). Catalysed by fructose-bisphosphate aldolase, class II: fbaA (P8A24_07765).

## Reaction sequence 7 (genes listed for only part of it)
1. Carbamoyl phosphate + L-Ornithine => L-Citrulline. Reaction R01398. No gene is listed for this step.
2. L-Citrulline + L-Aspartate => N-(L-Arginino)succinate. ATP + L-Citrulline + L-Aspartate <=> AMP + Diphosphate + N-(L-Arginino)succinate (R01954, EC 6.3.4.5). Catalysed by argininosuccinate synthase: P8A24_03160.
3. N-(L-Arginino)succinate => L-Arginine + Fumarate. N-(L-Arginino)succinate <=> Fumarate + L-Arginine (R01086, EC 4.3.2.1). Catalysed by argininosuccinate lyase: argH (P8A24_03155).

## Further reactions
  3-Methyl-2-oxobutanoic acid <=> L-Valine. L-Valine + 2-Oxoglutarate <=> 3-Methyl-2-oxobutanoic acid + L-Glutamate (R01214, EC 2.6.1.42). Catalysed by branched-chain amino acid aminotransferase: P8A24_06370.
  (S)-3-Methyl-2-oxopentanoic acid <=> L-Isoleucine. L-Isoleucine + 2-Oxoglutarate <=> (S)-3-Methyl-2-oxopentanoic acid + L-Glutamate (R02199, EC 2.6.1.42). Catalysed by branched-chain amino acid aminotransferase: P8A24_06370.
  L-Aspartate 4-semialdehyde => (2S,4S)-4-Hydroxy-2,3,4,5-tetrahydrodipicolinate. L-Aspartate 4-semialdehyde + Pyruvate <=> (2S,4S)-4-Hydroxy-2,3,4,5-tetrahydrodipicolinate + H2O (R10147, EC 4.3.3.7). Catalysed by 4-hydroxy-tetrahydrodipicolinate synthase: P8A24_08165.
  L-Homoserine => O-Phospho-L-homoserine. ATP + L-Homoserine <=> ADP + O-Phospho-L-homoserine (R01771, EC 2.7.1.39). Catalysed by homoserine kinase: P8A24_06980.
  L-Homocysteine => L-Methionine. 5-Methyltetrahydropteroyltri-L-glutamate + L-Homocysteine <=> Tetrahydropteroyltri-L-glutamate + L-Methionine (R04405, EC 2.1.1.14). Catalysed by 5-methyltetrahydropteroyltriglutamate--homocysteine methyltransferase: P8A24_03190.
  L-Methionine => S-Adenosyl-L-methionine. Orthophosphate + Diphosphate + S-Adenosyl-L-methionine <=> ATP + L-Methionine + H2O (R00177, EC 2.5.1.6). Catalysed by S-adenosylmethionine synthetase: metK (P8A24_04750).
  S-Ribosyl-L-homocysteine => L-Homocysteine. S-Ribosyl-L-homocysteine <=> (S)-4,5-Dihydroxypentane-2,3-dione + L-Homocysteine (R01291, EC 4.4.1.21). Catalysed by S-ribosylhomocysteine lyase: P8A24_00305.
  Phenylpyruvate => L-Phenylalanine. L-Phenylalanine + 2-Oxoglutarate <=> Phenylpyruvate + L-Glutamate (R00694, EC 2.6.1.1). Catalysed by aspartate aminotransferase: P8A24_02290.
  3-(4-Hydroxyphenyl)pyruvate => L-Tyrosine. L-Tyrosine + 2-Oxoglutarate <=> 3-(4-Hydroxyphenyl)pyruvate + L-Glutamate (R00734, EC 2.6.1.1). Catalysed by aspartate aminotransferase: P8A24_02290.
  D-Ribose 5-phosphate => 5-Phospho-alpha-D-ribose 1-diphosphate. ATP + D-Ribose 5-phosphate <=> AMP + 5-Phospho-alpha-D-ribose 1-diphosphate (R01049, EC 2.7.6.1). Catalysed by ribose-phosphate pyrophosphokinase: P8A24_01530.
  L-Aspartate <=> Oxaloacetate. L-Aspartate + 2-Oxoglutarate <=> Oxaloacetate + L-Glutamate (R00355, EC 2.6.1.1). Catalysed by aspartate aminotransferase: P8A24_02290.
  L-Glutamate => L-Glutamine. ATP + L-Glutamate + Ammonia <=> ADP + Orthophosphate + L-Glutamine (R00253, EC 6.3.1.2). Catalysed by glutamine synthetase: glnA (P8A24_05330), P8A24_05345.
  Glycine <=> L-Serine. 5,10-Methylenetetrahydrofolate + Glycine + H2O <=> Tetrahydrofolate + L-Serine (R00945, EC 2.1.2.1). Catalysed by glycine hydroxymethyltransferase: glyA (P8A24_02755).
  L-Serine => Pyruvate. L-Serine <=> Pyruvate + Ammonia (R00220, EC 4.3.1.17). Catalysed by L-serine dehydratase: P8A24_04980.
  (S)-1-Pyrroline-5-carboxylate => L-Proline. L-Proline + NAD+ <=> (S)-1-Pyrroline-5-carboxylate + NADH + H+ (R01248, EC 1.5.1.2). Catalysed by pyrroline-5-carboxylate reductase: proC.
  O-Phospho-L-serine => L-Cysteine. O-Phospho-L-serine + Hydrogen sulfide <=> L-Cysteine + Orthophosphate (R07274, EC 2.5.1.47). Catalysed by cysteine synthase: cysK.
  L-Leucine <=> 4-Methyl-2-oxopentanoate. L-Leucine + 2-Oxoglutarate <=> 4-Methyl-2-oxopentanoate + L-Glutamate (R01090, EC 2.6.1.42). Catalysed by branched-chain amino acid aminotransferase: P8A24_06370.

The pathway described above: Biosynthesis of amino acids - Arcanobacterium wilhelmae
KEGG pathway awl01230
Class: Pathway map

## Modules complete in this genome
  Cysteine biosynthesis, serine => cysteine (M00021)
  Glycolysis, core module involving three-carbon compounds (M00002)
  PRPP biosynthesis, ribose-5P => PRPP (M00005)
  Proline biosynthesis, glutamate => proline (M00015)
